# Ascorbate and aldarate metabolism - Ralstonia solanacearum CFBP2957
KEGG pathway rsc00053
Organism: Ralstonia solanacearum CFBP2957 (Prokaryotes > Bacteria > Betaproteobacteria > Ralstonia)
Derived from the reference map by orthology, which does not show that the pathway is active here.
Class: Metabolism > Carbohydrate metabolism

Reactions
- UDP-glucose => UDP-glucuronate. UDP-glucose + H2O + 2 NAD+ <=> UDP-glucuronate + 2 NADH + 2 H+ (R00286, EC 1.1.1.22). Catalysed by UDPglucose 6-dehydrogenase: ugd (RCFBP_20568).
- D-Glucuronolactone <=> D-Glucarate. D-Glucuronolactone + NAD+ + 2 H2O <=> D-Glucarate + NADH + H+ (R02957, EC 1.2.1.3). Catalysed by aldehyde dehydrogenase (NAD+): RCFBP_11081, RCFBP_11892.
- D-Glucarate <=> 5-Dehydro-4-deoxy-D-glucarate. D-Glucarate <=> 5-Dehydro-4-deoxy-D-glucarate + H2O (R02752, EC 4.2.1.40). Catalysed by glucarate dehydratase: gudD (RCFBP_20395).
- 2,5-Dioxopentanoate <=> 2-Oxoglutarate. 2,5-Dioxopentanoate + NADP+ + H2O <=> 2-Oxoglutarate + NADPH + H+ (R00264, EC 1.2.1.3). Catalysed by aldehyde dehydrogenase (NAD+): RCFBP_11081, RCFBP_11892.
- D-Glucarate <=> 2-Dehydro-3-deoxy-D-glucarate. D-Glucarate <=> 2-Dehydro-3-deoxy-D-glucarate + H2O (R08056, EC 4.2.1.40). Catalysed by glucarate dehydratase: gudD.
